# Chloroalkane and chloroalkene degradation - Cellulomonas sp. C5510
KEGG pathway celc00625
Organism: Cellulomonas sp. C5510 (Prokaryotes > Bacteria > Actinomycetota > Cellulomonas)
Derived from the reference map by orthology, which does not show that the pathway is active here.
Class: Metabolism > Xenobiotics biodegradation and metabolism

Reactions:
  1,2-Dichloroethane => 2-Chloroethanol. 1,2-Dichloroethane + H2O <=> 2-Chloroethanol + Hydrochloric acid (R05284, EC 3.8.1.5). Catalysed by haloalkane dehalogenase: K5O09_13070.
  trans-1,3-Dichloropropene => trans-3-Chloro-2-propene-1-ol. trans-1,3-Dichloropropene + H2O <=> trans-3-Chloro-2-propene-1-ol + Hydrochloric acid (R05367, EC 3.8.1.5). Catalysed by haloalkane dehalogenase: K5O09_13070.
  trans-3-Chloro-2-propene-1-ol => trans-3-Chloroallyl aldehyde. trans-3-Chloro-2-propene-1-ol + NAD+ <=> trans-3-Chloroallyl aldehyde + NADH + H+ (R05233, EC 1.1.1.1). Catalysed by acetaldehyde dehydrogenase / alcohol dehydrogenase: adhE (K5O09_04650); alcohol dehydrogenase, propanol-preferring: K5O09_07735, adhP (K5O09_13615), K5O09_13790.
  cis-1,3-Dichloropropene => cis-3-Chloro-2-propene-1-ol. cis-1,3-Dichloropropene + H2O <=> cis-3-Chloro-2-propene-1-ol + Hydrochloric acid (R05368, EC 3.8.1.5). Catalysed by haloalkane dehalogenase: K5O09_13070.
  cis-3-Chloro-2-propene-1-ol => cis-3-Chloroallyl aldehyde. cis-3-Chloro-2-propene-1-ol + NAD+ <=> cis-3-Chloroallyl aldehyde + NADH + H+ (R05234, EC 1.1.1.1). Catalysed by acetaldehyde dehydrogenase / alcohol dehydrogenase: adhE; alcohol dehydrogenase, propanol-preferring: K5O09_07735, adhP, K5O09_13790.
